beta-1,4-D-mannosyl-N-acetyl-D-glucosamine degradation in Phocaeicola plebeius DSM 17135
Subsystem of Generated by homology with MetaCyc database (JunGeng/Microbiota-D3), a genome-scale metabolic model of Phocaeicola plebeius DSM 17135. It holds 3 reactions and 3 genes.

reaction | equation | compartment | EC | gene rule | PMID
beta-1,4-D-mannosyl-N-acetyl-D-glucosamine phosphorylase | 4-O-beta-D-mannopyranosyl-N-acetyl-D-glucosamine + phosphate ⇌ alpha-D-mannose 1-phosphate + N-Acetyl-D-glucosamine | system | 2.4.1.320 | BACPLE_RS06325 | -
phosphomannomutase;phosphomannose mutase | alpha-D-mannose 1-phosphate ⇌ D-mannose-6-phosphate | system | 5.4.2.8 | glmM | -
phosphomannose isomerase;mannose-6-phosphate isomerase | D-mannose-6-phosphate ⇌ beta-D-fructofuranose 6-phosphate | system | 5.3.1.8 | BACPLE_RS13475 | -

Genes: BACPLE_RS06325, glmM, BACPLE_RS13475